Citric Acid Cycle in Methylomonas koyamae
Subsystem of mko_bigg_model (xinlia/BuildGEM), a genome-scale metabolic model of Methylomonas koyamae. It holds 10 reactions.
The model file names no subsystems; reactions are grouped by the subsystem or pathway that their identifiers have in BiGG, VMH, KEGG or MetaCyc, so a group may be only a fragment of its pathway.

1. Succinyl-CoA synthetase (ADP-forming), EC 6.2.1.5
   ATP C10H12N5O13P3 + CoA + Succinate → ADP C10H12N5O10P2 + Phosphate + Succinyl-CoA  (cytosol)

2. Fumarase, EC 4.2.1.2
   Fumarate + H2O → L-Malate  (cytosol)

3. Malate dehydrogenase, EC 1.1.1.299, 1.1.1.37
   L-Malate + NAD+ → H+ + NADH + Oxaloacetate  (cytosol)

4. Citrate synthase, EC 2.3.3.1, 2.3.3.16, 2.3.3.3
   Acetyl-CoA + H2O + Oxaloacetate → Citrate + CoA + H+  (cytosol)

5. Citrate lyase, EC 4.1.3.6
   Citrate → Acetate + Oxaloacetate  (cytosol)

6. Aconitate hydratase, EC 4.2.1.3
   Citrate → Isocitrate  (cytosol)

7. Isocitrate dehydrogenase (NADP), EC 1.1.1.42
   Isocitrate + NADP+ → 2-Oxoglutarate + CO2 + NADPH  (cytosol)

8. 2-Oxogluterate dehydrogenase, EC 1.2.1.52, 1.2.4.2, 1.8.1.4, 2.3.1.61
   2-Oxoglutarate + CoA + NAD+ → CO2 + NADH + Succinyl-CoA  (cytosol)

9. Aconitase (half-reaction A, Citrate hydro-lyase), EC 4.2.1.3
   Citrate → Cis-Aconitate + H2O  (cytosol)

10. Aconitase (half-reaction B, Isocitrate hydro-lyase), EC 4.2.1.3
   Cis-Aconitate + H2O → Isocitrate  (cytosol)